One subsystem of P3_G9 (Mvgnu/glyclact), a genome-scale metabolic model of an organism or community that the file does not name: 4 reactions and 4 genes.
The model file names no subsystems; reactions are grouped by the subsystem or pathway that their identifiers have in BiGG, VMH, KEGG or MetaCyc, so a group may be only a fragment of its pathway.

reaction | equation | compartment | EC | gene rule | PMID
ALAS | Glycine + H+ + Succinyl-CoA ⇌ 5-Amino-4-oxopentanoate + CO2 + Coenzyme A | cytosol | - | - | -
Betaine-aldehyde dehydrogenase | Betaine aldehyde + H2O + Nicotinamide adenine dinucleotide → Glycine betaine + 2 H+ + Nicotinamide adenine dinucleotide - reduced | cytosol | 1.2.1.8 | FAFGDGMC_01586 | -
Glycine-cleavage complex | Glycine + H+ + Lipoylprotein S2X → S Aminomethyldihydrolipoylprotein CH6NS2X + CO2 | cytosol | 1.4.4.2 | FAFGDGMC_04631 and FAFGDGMC_04632 | -
Serine racemase | L-Serine ⇌ D-Serine | cytosol | 5.1.1.10, 5.1.1.18 | FAFGDGMC_05754 | -

Subsystem: Glycine, serine and threonine metabolism